One subsystem of SRR9205540.asm1 (Gibbons-Lab/2021_microbiome_course_data), a genome-scale metabolic model of an organism or community that the file does not name: 3 reactions and 3 genes.
The model file names no subsystems; reactions are grouped by the subsystem or pathway that their identifiers have in BiGG, VMH, KEGG or MetaCyc, so a group may be only a fragment of its pathway.

reaction | equation | compartment | EC | gene rule | PMID
Myo-inositol 1-phosphatase | H2O + 1D-myo-Inositol 1-phosphate => Myo-Inositol + Phosphate | cytosol | - | k141_10_34 | -
UDP-N-acetylglucosamine 1-carboxyvinyltransferase | Phosphoenolpyruvate + UDP-N-acetyl-D-glucosamine => Phosphate + UDP-N-acetyl-3-O-(1-carboxyvinyl)-D-glucosamine | cytosol | - | k141_35_99 | -
UDP-N-acetylglucosamine-N-acetylmuramyl-(pentapeptide)pyrophosphoryl-undecaprenol N-acetylglucosamine transferase | Undecaprenyl-diphospho-N-acetylmuramoyl-L-alanyl-gamma-D-glutamyl-L-lysyl-D-alanyl-D-alanine + UDP-N-acetyl-D-glucosamine <=> Undecaprenyl-diphospho-N-acetylmuramoyl-(N-acetylglucosamine)-L-alanyl-gamma-D-glutamyl-L-lysyl-D-alanyl-D-alanine + UDP + H+ | cytosol | - | k141_42_277 | -

Genes: k141_10_34, k141_35_99, k141_42_277

Subsystem: Cell Wall/Membrane/Envelope Metabolism